pcm.v1 (emilpaulitz/PCM): genome-scale metabolic model of Arabidopsis thaliana (continued)
- UMP synthesis,Arginine and proline metabolism,MetaCyc:L-arginine biosynthesis II (acetyl cycle),MetaCyc:UMP biosynthesis I,MetaCyc:L-arginine biosynthesis I (via L-ornithine),MetaCyc:ornithine-citrulline shuttle: 1, 2
- glutamine synthesis,MetaCyc:ammonia assimilation cycle I,MetaCyc:L-arginine biosynthesis II (acetyl cycle),MetaCyc:glutamate-glutamine shuttle,MetaCyc:L-glutamine biosynthesis I,MetaCyc:Inorganic Nitrogen Assimilation,MetaCyc:ornithine-citrulline shuttle,MetaCyc:ammonia assimilation cycle II: 1, 3
- Cysteine and methionine metabolism,MetaCyc:L-methionine biosynthesis II,MetaCyc:L-threonine biosynthesis,Glycine, serine and threonine metabolism: 1, 1
- Purine metabolism,MetaCyc:adenosine ribonucleotides de novo biosynthesis: 1, 1
- THF recycling,: 1, 1
- THF recycling: 1, 1
- NADP synthesis,MetaCyc:NADP biosynthesis,MetaCyc:NAD(P)/NADPH interconversion: 1, 1
- nitrate assimilation,MetaCyc:nitrate reduction II (assimilatory): 1, 1
- starch synthesis,Starch and sucrose metabolism,MetaCyc:glucose and glucose-1-phosphate degradation,MetaCyc:sucrose biosynthesis II,MetaCyc:D-galactose degradation I (Leloir pathway),MetaCyc:GDP-alpha-D-glucose biosynthesis,MetaCyc:dTDP-beta-L-rhamnose biosynthesis,MetaCyc:UDP-alpha-D-glucose biosynthesis,MetaCyc:starch biosynthesis,MetaCyc:sucrose degradation II (sucrose synthase),Starch and sucrose metabolism: 1, 3
- pyrophosphate recycling,: 1, 1
- Glycolysis / Gluconeogenesis,MetaCyc:glycolysis I (from glucose 6-phosphate),MetaCyc:Rubisco shunt,MetaCyc:glycolysis IV,MetaCyc:glycolysis II (from fructose 6-phosphate): 1, 3
- PRPP synthesis: 1, 4
- ADN salvage,: 1, 1
- MetaCyc:chorismate biosynthesis from 3-dehydroquinate,Shikimate Pathway: 1, 2
- sulfur assimilation,MetaCyc:assimilatory sulfate reduction IV,MetaCyc:assimilatory sulfate reduction II: 1, 1
- UDP-galactose synthesis,MetaCyc:D-galactose detoxification,MetaCyc:UDP-alpha-D-galactose biosynthesis,MetaCyc:D-galactose degradation I (Leloir pathway),MetaCyc:stachyose degradation: 1, 1
- pyrophosphate recycling,Starch and sucrose metabolism,MetaCyc:sucrose degradation II (sucrose synthase),MetaCyc:UDP-alpha-D-glucose biosynthesis,MetaCyc:sucrose biosynthesis II,MetaCyc:stachyose degradation,Starch and sucrose metabolism: 1, 1
- starch synthesis,Starch and sucrose metabolism,MetaCyc:starch biosynthesis: 1, 6
- fatty acid synthesis,: 1, 5
- CDP-diacylglycerol synthesis, chloroplast: 1, 3
- phosphatidylglycerophosphate synthesis, chloroplast: 1, 1
- glycerolipid metabolism,MetaCyc:sulfoquinovosyl diacylglycerol biosynthesis: 1, 1
- oxylipin metabolism,MetaCyc:jasmonic acid biosynthesis,MetaCyc:alpha-linolenate metabolites biosynthesis,MetaCyc:traumatin and (Z)-3-hexen-1-yl acetate biosynthesis: 1, 4
- terpenoid backbone biosynthesis, MEP/DOXP pathway,terpenoid backbone biosynthesis,MetaCyc:methylerythritol phosphate pathway II: 1, 1
- terpenoid backbone biosynthesis, MEP/DOXP pathway,terpenoid backbone biosynthesis,MetaCyc:geranyl diphosphate biosynthesis,MetaCyc:trans, trans-farnesyl diphosphate biosynthesis: 1, 1
- terpenoid backbone biosynthesis,MetaCyc:trans, trans-farnesyl diphosphate biosynthesis,MetaCyc:polyisoprenoid biosynthesis: 1, 3
- terpenoid backbone biosynthesis,MetaCyc:geranylgeranyl diphosphate biosynthesis,MetaCyc:plaunotol biosynthesis: 1, 10
- porphyrin and chlorophyll metabolism,MetaCyc:3,8-divinyl-chlorophyllide a biosynthesis I (aerobic, light-dependent): 1, 1
- Carotenoid metabolism,MetaCyc:alpha-carotene biosynthesis,MetaCyc:lutein biosynthesis: 1, 1
- Carotenoid metabolism,MetaCyc:alpha-carotene biosynthesis: 1, 1
- Alanine, aspartate and glutamate metabolism,MetaCyc:L-asparagine biosynthesis I: 1, 0
- Glycolysis / Gluconeogenesis,MetaCyc:glucose and glucose-1-phosphate degradation: 1, 0
- Purine metabolism,pseudo reaction,Nucleotide metabolism,: 1, 0
- pseudo reaction,Nicotinate and nicotinamide metabolism,MetaCyc:NAD(P)/NADPH interconversion: 1, 0
- transport,ABA precursors: 1, 0
- export,ABA precursors: 1, 0
- transport,cytokinin biosynthesis: 1, 0
- transport,Riboflavin metabolism: 1, 0
- 2-Oxocarboxylic acid metabolism,MetaCyc:TCA cycle variation V (plant): 1, 0
- Pyruvate metabolism,Butanoate metabolism: 1, 1
- Alanine, aspartate and glutamate metabolism,Nitrogen metabolism,Arginine and proline metabolism: 1, 1
- porphyrin and chlorophyll metabolism,: 1, 4
- Cysteine and methionine metabolism,MetaCyc:ethene biosynthesis I (plants): 1, 1
- Purine metabolism,Nucleotide metabolism,MetaCyc:adenine and adenosine salvage II: 1, 1
- Alanine, aspartate and glutamate metabolism,Nitrogen metabolism,Arginine and proline metabolism,: 1, 1
- Pentose and glucuronate interconversions,Ascorbate and aldarate metabolism,: 1, 1
- Alanine, aspartate and glutamate metabolism,MetaCyc:S-methyl-5-thio-alpha-D-ribose 1-phosphate degradation I: 1, 1
- Glutathione metabolism,MetaCyc:glutathione-peroxide redox reactions,MetaCyc:reactive oxygen species degradation: 1, 1
- Glyoxylate and dicarboxylate metabolism,MetaCyc:photorespiration I: 1, 0
- Purine metabolism,Sulfur metabolism,MetaCyc:sulfate activation for sulfonation,MetaCyc:assimilatory sulfate reduction IV: 1, 3
- Glycolysis / Gluconeogenesis,Pyruvate metabolism,MetaCyc:ethanol degradation II: 1, 1
- Glycolysis / Gluconeogenesis,Pyruvate metabolism,: 1, 0
- Plastoquinone biosynthesis,MetaCyc:L-tyrosine degradation I,MetaCyc:3-(4-hydroxyphenyl)pyruvate biosynthesis: 1, 5
- Glycolysis / Gluconeogenesis,Pyruvate metabolism,MetaCyc:acetaldehyde biosynthesis I,MetaCyc:pyruvate fermentation to ethanol II,MetaCyc:ethanol degradation II: 1, 0
- Glutathione metabolism,MetaCyc:gamma-glutamyl cycle (plant pathway),MetaCyc:glutathione degradation,MetaCyc:gamma-glutamyl cycle: 1, 2
- Pantothenate and CoA biosynthesis,: 1, 2
- Pyrimidine metabolism,Nucleotide metabolism,MetaCyc:pyrimidine salvage pathway: 1, 2
- Glycolysis / Gluconeogenesis,Pentose phosphate pathway,MetaCyc:glycolysis IV: 1, 0
- Histidine metabolism: 1, 3
- Inositol phosphate metabolism,MetaCyc:myo-inositol biosynthesis: 1, 2
- Biosynthesis of unsaturated fatty acids,Fatty acid metabolism,MetaCyc:sporopollenin precursors biosynthesis,MetaCyc:cutin biosynthesis,MetaCyc:suberin monomers biosynthesis: 1, 0
- Glycine, serine and threonine metabolism,Glyoxylate and dicarboxylate metabolism,MetaCyc:photorespiration III,MetaCyc:photorespiration I: 1, 0
- Pentose and glucuronate interconversions: 1, 0
- Purine metabolism,Nucleotide metabolism,MetaCyc:purine deoxyribonucleosides salvage,MetaCyc:guanosine deoxyribonucleotides de novo biosynthesis I: 1, 3
- Tryptophan metabolism,2-Oxocarboxylic acid metabolism,MetaCyc:lysine degradation II,MetaCyc:lysine degradation III: 1, 11
- terpenoid backbone biosynthesis,MetaCyc:mevalonate pathway I (eukaryotes and bacteria): 1, 2
- Nucleotide metabolism,Pyrimidine metabolism,MetaCyc:pyrimidine deoxyribonucleotide phosphorylation,MetaCyc:pyrimidine deoxyribonucleotides de novo biosynthesis I,MetaCyc:pyrimidine deoxyribonucleotides de novo biosynthesis II: 1, 3
- Nucleotide metabolism,Pyrimidine metabolism,MetaCyc:pyrimidine deoxyribonucleotide phosphorylation,MetaCyc:pyrimidine deoxyribonucleotides de novo biosynthesis I: 1, 3
- Nucleotide metabolism,Pyrimidine metabolism,MetaCyc:pyrimidine deoxyribonucleotides de novo biosynthesis I: 1, 3
- Propanoate metabolism,MetaCyc:methylglyoxal degradation III,MetaCyc:detoxification of reactive carbonyls in chloroplasts: 1, 6
- Arginine and proline metabolism,MetaCyc:putrescine degradation IV: 1, 2
- Glycine, serine and threonine metabolism,MetaCyc:glycine betaine biosynthesis III (plants): 1, 1
- Ascorbate and aldarate metabolism,: 1, 1
- Lysine degradation,: 1, 2
- Inositol phosphate metabolism,: 1, 0
- Thiamine metabolism,MetaCyc:hydroxymethylpyrimidine salvage: 1, 1
- Thiamine metabolism,MetaCyc:4-amino-2-methyl-5-diphosphomethylpyrimidine biosynthesis I,MetaCyc:hydroxymethylpyrimidine salvage: 1, 1
- Selenocompound metabolism,MetaCyc:selenate reduction: 1, 4
- Chloroalkane and chloroalkene degradation,: 1, 1
- MetaCyc:rubber biosynthesis,MetaCyc:polyisoprenoid biosynthesis: 1, 12
- Limonene degradation,: 1, 1
- Pinene, camphor and geraniol degradation: 1, 8
- Linoleic acid metabolism,MetaCyc:linoleate metabolites biosynthesis: 1, 0
- Carotenoid biosynthesis,MetaCyc:trans-lycopene biosynthesis II (oxygenic phototrophs and green sulfur bacteria): 1, 1
- alpha-Linolenic acid metabolism,MetaCyc:alpha-linolenate metabolites biosynthesis: 1, 4
- alpha-Linolenic acid metabolism,: 1, 1
- Starch and sucrose metabolism,Fructose and mannose metabolism: 1, 1
- MetaCyc:sucrose degradation II (sucrose synthase),MetaCyc:D-sorbitol degradation I,MetaCyc:sucrose degradation III (sucrose invertase),Starch and sucrose metabolism: 1, 1
- Phenylpropanoid biosynthesis: 1, 3
- terpenoid backbone biosynthesis,MetaCyc:nonaprenyl diphosphate biosynthesis I: 1, 2
- Plastoquinone biosynthesis,MetaCyc:nonaprenyl diphosphate biosynthesis II: 1, 2
- Selenocompound metabolism,: 1, 1
- MetaCyc:carotenoid cleavage: 1, 1
- Carotenoid metabolism,MetaCyc:trans-lycopene biosynthesis II (oxygenic phototrophs and green sulfur bacteria): 1, 1
- Pyruvate metabolism,Calvin-Benson cycle,MetaCyc:TCA cycle variation V (plant),MetaCyc:gluconeogenesis I: 1, 0
- Pyrimidine metabolism,Nucleotide metabolism,MetaCyc:pyrimidine deoxyribonucleotide phosphorylation,MetaCyc:pyrimidine deoxyribonucleotides de novo biosynthesis I,MetaCyc:pyrimidine deoxyribonucleotides de novo biosynthesis II: 1, 0
- Glyoxylate and dicarboxylate metabolism,MetaCyc:superoxide radicals degradation,MetaCyc:reactive oxygen species degradation: 1, 0
- Arginine and proline metabolism,Arginine and proline metabolism,MetaCyc:L-citrulline biosynthesis,MetaCyc:L-arginine degradation VI (arginase 2 pathway),MetaCyc:L-arginine degradation I (arginase pathway),MetaCyc:L-Ndelta-acetylornithine biosynthesis,MetaCyc:urea cycle,MetaCyc:putrescine biosynthesis III: 1, 1
- Pyrimidine metabolism,Nucleotide metabolism,MetaCyc:CMP phosphorylation,MetaCyc:pyrimidine ribonucleotides interconversion: 1, 1
- Ubiquinone and other terpenoid-quinone biosynthesis,Salicylic acid biosynthesis,MetaCyc:2-carboxy-1,4-naphthoquinol biosynthesis,MetaCyc:salicylate biosynthesis I,MetaCyc:1,4-dihydroxy-2-naphthoate biosynthesis II (plants),MetaCyc:salicylate biosynthesis II: 1, 2
- Starch and sucrose metabolism,MetaCyc:trehalose biosynthesis I: 1, 1
- Indole alkaloid biosynthesis,: 1, 0
- Nucleotide metabolism,Pyrimidine metabolism,MetaCyc:pyrimidine nucleobases salvage I,MetaCyc:pyrimidine salvage pathway: 1, 1
- Ubiquinone and other terpenoid-quinone biosynthesis,Phylloquinone biosynthesis,MetaCyc:2-carboxy-1,4-naphthoquinol biosynthesis: 1, 1
- Steroid biosynthesis,MetaCyc:cycloartenol biosynthesis,MetaCyc:avenacin biosynthesis, initial reactions,MetaCyc:plant sterol biosynthesis II: 1, 0
- Thiamine metabolism,MetaCyc:4-amino-2-methyl-5-diphosphomethylpyrimidine biosynthesis I: 1, 1
- Arginine and proline metabolism,MetaCyc:putrescine biosynthesis II,MetaCyc:putrescine biosynthesis I: 1, 2
- Purine metabolism,MetaCyc:guanosine nucleotides degradation I,MetaCyc:guanosine nucleotides degradation II,MetaCyc:adenosine nucleotides degradation I: 1, 1
- Cyanoamino acid metabolism,: 1, 2
- Porphyrin metabolism,MetaCyc:siroheme biosynthesis: 1, 1
- Ubiquinone and other terpenoid-quinone biosynthesis,Phenylpropanoid biosynthesis,MetaCyc:avenanthramide biosynthesis,MetaCyc:simple coumarins biosynthesis,MetaCyc:chlorogenic acid biosynthesis II,MetaCyc:chlorogenic acid biosynthesis I: 1, 0
- Pyruvate metabolism,MetaCyc:TCA cycle variation V (plant),MetaCyc:TCA cycle II (plants and fungi): 1, 1
- alpha-Linolenic acid metabolism,MetaCyc:jasmonic acid biosynthesis: 1, 1
- Arginine and proline metabolism,Glutathione metabolism,MetaCyc:putrescine biosynthesis III: 1, 1
- MetaCyc:acetyl-CoA biosynthesis from citrate: 1, 0
- Glycine, serine and threonine metabolism,Glyoxylate and dicarboxylate metabolism,: 1, 1
- Fructose and mannose metabolism,MetaCyc:mannitol degradation II: 1, 5
- Sulfur metabolism,MetaCyc:sulfite oxidation IV (sulfite oxidase): 1, 0
- Inositol phosphate metabolism,MetaCyc:1D-myo-inositol hexakisphosphate biosynthesis III (Spirodela polyrrhiza),MetaCyc:myo-inositol biosynthesis: 1, 0
- Ascorbate and aldarate metabolism,MetaCyc:L-ascorbate biosynthesis I (plants, L-galactose pathway): 1, 1
- porphyrin and chlorophyll metabolism,MetaCyc:heme b biosynthesis I (aerobic): 1, 2
- Benzoate degradation,Pyruvate metabolism,Dioxin degradation,Xylene degradation,Degradation of aromatic compounds,: 1, 0
- Ascorbate and aldarate metabolism,Glutathione metabolism: 1, 1
- Alanine, aspartate and glutamate metabolism,Nitrogen metabolism,Arginine and proline metabolism,MetaCyc:L-glutamate degradation I,MetaCyc:L-alanine degradation II (to D-lactate): 1, 1
- Betalain biosynthesis,: 1, 10
- Lysine degradation,Tropane, piperidine and pyridine alkaloid biosynthesis,MetaCyc:L-lysine degradation I: 1, 1
- Sulfur metabolism: 1, 1
- Purine metabolism,Pentose phosphate pathway: 1, 1
- Monoterpenoid biosynthesis,MetaCyc:monoterpene biosynthesis: 1, 1
- Carotenoid biosynthesis,MetaCyc:abscisic acid biosynthesis: 1, 0
- MetaCyc:glycine betaine biosynthesis III (plants): 1, 1
- Ascorbate and aldarate metabolism,MetaCyc:UDP-alpha-D-galacturonate biosynthesis II (from D-galacturonate): 1, 3
- Phenylpropanoid biosynthesis,MetaCyc:benzoate biosynthesis II (CoA-independent, non-beta-oxidative),MetaCyc:suberin monomers biosynthesis,MetaCyc:avenanthramide biosynthesis,MetaCyc:cinnamoyl-CoA biosynthesis: 1, 0
- Arginine and proline metabolism,MetaCyc:putrescine biosynthesis I: 1, 1
- Fructose and mannose metabolism,Biosynthesis of various nucleotide sugars,: 1, 1
- Pyruvate metabolism,Calvin-Benson cycle: 1, 0
- Fructose and mannose metabolism,Biosynthesis of various nucleotide sugars,MetaCyc:GDP-mannose biosynthesis: 1, 0
- Vitamin B6 metabolism,MetaCyc:pyridoxal 5'-phosphate salvage II (plants): 1, 0
- Tryptophan metabolism,Indole alkaloid biosynthesis,MetaCyc:serotonin and melatonin biosynthesis II,MetaCyc:indole-3-acetate biosynthesis II,MetaCyc:L-tryptophan degradation VI (via tryptamine): 1, 0
- Phenylalanine, tyrosine and tryptophan biosynthesis,MetaCyc:L-phenylalanine biosynthesis II: 1, 3
- Monoterpenoid biosynthesis,: 1, 1
- Ubiquinone and other terpenoid-quinone biosynthesis: 1, 0
- Linoleic acid metabolism: 1, 0
- MetaCyc:ubiquinol-9 biosynthesis (late decarboxylation): 1, 0
- Steroid biosynthesis,MetaCyc:phytosterol biosynthesis (plants): 1, 1
- Fatty acid metabolism: 1, 0
- Biosynthesis of unsaturated fatty acids: 1, 0
- MetaCyc:NADH repair (eukaryotes): 1, 1
- MetaCyc:NADPH repair (eukaryotes): 1, 1
- C5-Branched dibasic acid metabolism,: 1, 1
- Galactose metabolism,Starch and sucrose metabolism: 1, 0
- Valine, leucine and isoleucine degradation,Lysine degradation,Benzoate degradation,Tryptophan metabolism,Pyruvate metabolism,Glyoxylate and dicarboxylate metabolism,Butanoate metabolism,Fatty acid metabolism,Fatty acid metabolism,terpenoid backbone biosynthesis,MetaCyc:lysine degradation II,MetaCyc:ketogenesis,MetaCyc:mevalonate pathway I (eukaryotes and bacteria): 1, 1
- Nicotinate and nicotinamide metabolism,MetaCyc:NAD(P)/NADPH interconversion: 1, 3
- Cysteine and methionine metabolism,MetaCyc:S-adenosyl-L-methionine biosynthesis,MetaCyc:ethene biosynthesis I (plants),MetaCyc:S-adenosyl-L-methionine salvage II,MetaCyc:L-methionine degradation I (to L-homocysteine): 1, 2
- Purine metabolism,Nucleotide metabolism,MetaCyc:adenine and adenosine salvage VI: 1, 7
- Arginine and proline metabolism,MetaCyc:L-citrulline biosynthesis,MetaCyc:L-arginine degradation VI (arginase 2 pathway),MetaCyc:L-arginine degradation I (arginase pathway),MetaCyc:L-ornithine biosynthesis II,MetaCyc:L-Ndelta-acetylornithine biosynthesis,MetaCyc:L-proline biosynthesis III (from L-ornithine): 1, 3
- glycerolipid metabolism,: 1, 4
- Purine metabolism,Nucleotide metabolism,MetaCyc:adenosine nucleotides degradation I,MetaCyc:guanosine ribonucleotides de novo biosynthesis: 1, 1
- 2-Oxocarboxylic acid metabolism,MetaCyc:L-valine degradation I: 1, 8
- Purine metabolism,Nucleotide metabolism,MetaCyc:guanosine nucleotides degradation I,MetaCyc:guanosine nucleotides degradation II: 1, 3
- Benzoate degradation,Aminobenzoate degradation,: 1, 1
- Fructose and mannose metabolism,MetaCyc:GDP-mannose biosynthesis: 1, 5
- Zeatin biosynthesis: 1, 8
- Pyrimidine metabolism,: 1, 121
- Ubiquinone and other terpenoid-quinone biosynthesis,Tyrosine metabolism,: 1, 2
- Ubiquinone and other terpenoid-quinone biosynthesis,Tyrosine metabolism: 1, 2
- MetaCyc:detoxification of reactive carbonyls in chloroplasts: 1, 8
- Tyrosine metabolism,MetaCyc:eumelanin biosynthesis: 1, 5
- Isoquinoline alkaloid biosynthesis,: 1, 1
- Tyrosine metabolism,MetaCyc:salidroside biosynthesis: 1, 9
- Tropane, piperidine and pyridine alkaloid biosynthesis,: 1, 4
- Zeatin biosynthesis,MetaCyc:cytokinin-O-glucosides biosynthesis: 1, 8
- 2-Oxocarboxylic acid metabolism,MetaCyc:TCA cycle variation V (plant),MetaCyc:TCA cycle II (plants and fungi): 1, 5
- Pentose and glucuronate interconversions,: 1, 4
- terpenoid backbone biosynthesis,MetaCyc:hexaprenyl diphosphate biosynthesis: 1, 13
- Glycine, serine and threonine metabolism,Cysteine and methionine metabolism,MetaCyc:homocysteine and cysteine interconversion: 1, 5
- terpenoid backbone biosynthesis,MetaCyc:heptaprenyl diphosphate biosynthesis: 1, 13
- 2-Oxocarboxylic acid metabolism,MetaCyc:L-isoleucine degradation I: 1, 7
- Vitamin B6 metabolism: 1, 2
- Steroid degradation,: 1, 5
- Glyoxylate and dicarboxylate metabolism: 1, 5
- Plastoquinone biosynthesis,MetaCyc:L-tyrosine degradation I,MetaCyc:vitamin E biosynthesis (tocopherols),MetaCyc:plastoquinol-9 biosynthesis I: 1, 1
- Glycolysis / Gluconeogenesis,Pyruvate metabolism,MetaCyc:glycolysis I (from glucose 6-phosphate),MetaCyc:gluconeogenesis I,MetaCyc:glycolysis II (from fructose 6-phosphate): 1, 1
- Sesquiterpenoid and triterpenoid biosynthesis,terpenoid backbone biosynthesis,: 1, 1
- terpenoid backbone biosynthesis,MetaCyc:octaprenyl diphosphate biosynthesis: 1, 13
- Tyrosine metabolism,Styrene degradation,MetaCyc:L-tyrosine degradation I: 1, 9
- Arginine and proline metabolism,MetaCyc:L-arginine degradation X (arginine monooxygenase pathway): 1, 28
- Tryptophan metabolism,MetaCyc:indole-3-acetate biosynthesis II: 1, 28
- Glutathione metabolism,: 1, 0
- Pyrimidine metabolism,Nucleotide metabolism,MetaCyc:pyrimidine deoxyribonucleotides de novo biosynthesis I,MetaCyc:pyrimidine deoxyribonucleotides dephosphorylation,MetaCyc:pyrimidine deoxyribonucleotides de novo biosynthesis II: 1, 0
- Nicotinate and nicotinamide metabolism,: 1, 0
- Fructose and mannose metabolism: 1, 0
- Inositol phosphate metabolism,MetaCyc:1D-myo-inositol hexakisphosphate biosynthesis III (Spirodela polyrrhiza): 1, 0
- Galactose metabolism,MetaCyc:D-galactose detoxification,MetaCyc:D-galactose degradation I (Leloir pathway),MetaCyc:stachyose degradation: 1, 2
- MetaCyc:UDP-beta-L-arabinose biosynthesis I (from UDP-alpha-D-xylose): 1, 4
- MetaCyc:mannitol biosynthesis: 1, 2
- Ascorbate and aldarate metabolism,MetaCyc:UDP-alpha-D-galacturonate biosynthesis I (from UDP-D-glucuronate): 1, 9
- glycerophospholipid metabolism,MetaCyc:phosphatidylethanolamine biosynthesis II: 1, 5
- Pyrimidine metabolism,Nucleotide metabolism,MetaCyc:pyrimidine ribonucleosides salvage II,MetaCyc:pyrimidine ribonucleosides salvage I: 1, 2
- MetaCyc:UDP-alpha-D-xylose biosynthesis: 1, 9
- MetaCyc:urea degradation II: 1, 1
- Fructose and mannose metabolism,MetaCyc:GDP-L-fucose biosynthesis II (from L-fucose): 1, 2
- Purine metabolism,MetaCyc:allantoin degradation to glyoxylate II: 1, 1
- Ascorbate and aldarate metabolism,MetaCyc:VTC2 cycle: 1, 3
- MetaCyc:UDP-alpha-D-galacturonate biosynthesis II (from D-galacturonate): 1, 2
- 2-Oxocarboxylic acid metabolism,Arginine and proline metabolism,MetaCyc:L-ornithine biosynthesis I: 1, 2
- Steroid hormone biosynthesis,: 1, 16
- Phenylpropanoid biosynthesis,: 1, 8
- Anthocyanin biosynthesis,MetaCyc:anthocyanidin modification (Arabidopsis): 1, 22
- Purine metabolism,MetaCyc:allantoin degradation to ureidoglycolate I (urea producing),MetaCyc:allantoin degradation to ureidoglycolate II (ammonia producing): 1, 2
- Fructose and mannose metabolism,Biosynthesis of various nucleotide sugars,MetaCyc:GDP-L-fucose biosynthesis I (from GDP-D-mannose): 1, 2
- Purine metabolism,MetaCyc:allantoin degradation to ureidoglycolate II (ammonia producing): 1, 1
- Pentose phosphate pathway,MetaCyc:glucose and glucose-1-phosphate degradation: 1, 0
- Glutathione metabolism,MetaCyc:gamma-glutamyl cycle (plant pathway),MetaCyc:gamma-glutamyl cycle: 1, 2
- Alanine, aspartate and glutamate metabolism,Cyanoamino acid metabolism,MetaCyc:L-asparagine degradation I: 1, 8
- Purine metabolism,Nucleotide metabolism,MetaCyc:guanine and guanosine salvage III: 1, 0
- Alanine, aspartate and glutamate metabolism,Tyrosine metabolism,Butanoate metabolism,Nicotinate and nicotinamide metabolism,MetaCyc:4-aminobutanoate degradation IV,MetaCyc:L-glutamate degradation IV,MetaCyc:4-aminobutanoate degradation I: 1, 3
- Valine, leucine and isoleucine degradation,Butanoate metabolism,MetaCyc:L-leucine degradation I,MetaCyc:ketogenesis: 1, 4
- Galactose metabolism,MetaCyc:D-galactose degradation I (Leloir pathway),MetaCyc:stachyose degradation: 1, 0
- Glycolysis / Gluconeogenesis,Pyruvate metabolism,MetaCyc:pyruvate fermentation to (S)-lactate: 1, 2
- MetaCyc:NAD(P)/NADPH interconversion: 1, 5
- Porphyrin metabolism,MetaCyc:heme a biosynthesis: 1, 1
- Lipopolysaccharide biosynthesis,: 1, 2
- Propanoate metabolism,MetaCyc:beta-alanine biosynthesis II: 1, 0
- Fructose and mannose metabolism,MetaCyc:fructose 2,6-bisphosphate biosynthesis: 1, 4
- Cyanoamino acid metabolism,MetaCyc:cyanide detoxification I,MetaCyc:cyanide degradation: 1, 2
- MetaCyc:cinnamate esters biosynthesis: 1, 19
- Fructose and mannose metabolism,MetaCyc:GDP-mannose biosynthesis,MetaCyc:mannitol degradation II,MetaCyc:mannitol biosynthesis,MetaCyc:D-mannose degradation I: 1, 2
- 2-Oxocarboxylic acid metabolism,MetaCyc:L-leucine degradation I: 1, 7
- Phenylpropanoid biosynthesis,MetaCyc:coniferin metabolism: 1, 0
- Cyanoamino acid metabolism,MetaCyc:cyanide detoxification I: 1, 4
- Riboflavin metabolism,: 1, 2
- glycerolipid metabolism,MetaCyc:glycerol degradation I: 1, 2
- Valine, leucine and isoleucine degradation,Glyoxylate and dicarboxylate metabolism,Propanoate metabolism,: 1, 1
- Biosynthesis of various nucleotide sugars,MetaCyc:UDP-beta-L-rhamnose biosynthesis: 1, 3
- Glycine, serine and threonine metabolism,MetaCyc:L-serine biosynthesis II: 1, 2
- Pentose and glucuronate interconversions,Ascorbate and aldarate metabolism,MetaCyc:UDP-alpha-D-glucuronate biosynthesis (from myo-inositol): 1, 1
- Valine, leucine and isoleucine degradation,Butanoate metabolism,terpenoid backbone biosynthesis,MetaCyc:ketogenesis,MetaCyc:mevalonate pathway I (eukaryotes and bacteria): 1, 3
- Purine metabolism,MetaCyc:allantoin degradation to ureidoglycolate I (urea producing): 1, 0
- Alanine, aspartate and glutamate metabolism,MetaCyc:UDP-N-acetyl-D-glucosamine biosynthesis II: 1, 1
- Alanine, aspartate and glutamate metabolism,Butanoate metabolism,MetaCyc:L-glutamate degradation IV,MetaCyc:4-aminobutanoate degradation I: 1, 2
- Purine metabolism,MetaCyc:allantoin degradation to glyoxylate II,MetaCyc:allantoin degradation to ureidoglycolate II (ammonia producing): 1, 2
- MetaCyc:trehalose biosynthesis I: 1, 13
- Alanine, aspartate and glutamate metabolism,Butanoate metabolism,MetaCyc:L-glutamate degradation IV: 1, 7
- Glycine, serine and threonine metabolism,MetaCyc:glycine biosynthesis: 1, 2
- Pentose and glucuronate interconversions,Ascorbate and aldarate metabolism,Biosynthesis of various nucleotide sugars,MetaCyc:UDP-alpha-D-glucuronate biosynthesis (from UDP-glucose): 1, 4
- Cysteine and methionine metabolism,MetaCyc:S-adenosyl-L-methionine salvage II,MetaCyc:L-methionine degradation I (to L-homocysteine): 1, 2
- Biosynthesis of various nucleotide sugars,MetaCyc:UDP-N-acetyl-D-glucosamine biosynthesis II: 1, 4
- Galactose metabolism,MetaCyc:D-galactose detoxification,MetaCyc:stachyose degradation: 1, 4
- Biotin metabolism,: 1, 0
- Nitrogen metabolism,MetaCyc:cyanate degradation: 1, 1
- Sphingolipid metabolism,: 1, 2
- Salicylic acid biosynthesis: 1, 0
- pseudo reaction,Strigol biosynthesis: 1, 0
- Phylloquinone biosynthesis,MetaCyc:2-carboxy-1,4-naphthoquinol biosynthesis,MetaCyc:1,4-dihydroxy-2-naphthoate biosynthesis II (plants): 1, 0

Biomass reaction BiomassRxn (biomass): 5 H2O, water + 10 Adenosine 5-triphosphate + Nicotinamide adenine dinucleotide + 6 Nicotinamide adenine dinucleotide phosphate - reduced + 2.5 O2, oxygen + Glucose + 5 H+, proton + Pigments + Proteins + Lipid + Starch, X+5 glucose units + Secondary metabolites and precursors prod. in chloroplast => 5 Nicotinamide adenine dinucleotide phosphate + 10 Adenosine 5-diphosphate + 10 Orthophosphate

Biomass reaction PigmentPool (biomass): 0.1305 beta-Carotene + [PR010401] Chlorophyll_a + 0.3212 [PR010401] Chlorophyll_b + 0.0112 Zeaxanthin + 0.0112 Antheraxanthin + 0.1497 Lutein + 0.0596 neoxanthin + 0.0112 Violaxanthin => Pigments